iCN718 strain model 470.1288: Folate biosynthesis
Organism: Acinetobacter baumannii strain 470.1288
14 reactions and 13 genes.

1. GTP cyclohydrolase I (GTPCI), EC 3.5.4.16
   GTP C10H12N5O14P3 + H2O -> 2-Amino-4-hydroxy-6-(erythro-1,2,3-trihydroxypropyl)dihydropteridine triphosphate + Formate + H+  (cytosol)
   Genes: ABAYE1113

2. 6-pyruvoyltetrahydropterin synthase (PTHPS), EC 4.2.3.12
   2-Amino-4-hydroxy-6-(erythro-1,2,3-trihydroxypropyl)dihydropteridine triphosphate -> 6-Pyruvoyl-5,6,7,8-tetrahydropterin + Inorganic triphosphate  (cytosol)
   Genes: ABAYE2067

3. Alkaline phosphatase  Dihydroneopterin (AKP1), EC 3.1.3.1
   2-Amino-4-hydroxy-6-(erythro-1,2,3-trihydroxypropyl)dihydropteridine triphosphate + 3 H2O <-> Dihydroneopterin + 2 H+ + 3 Phosphate  (cytosol)
   Genes: ABAYE0811

4. Dihydroneopterin aldolase (DHNPA_1)
   Dihydroneopterin <-> 2 Amino 4 hydroxy 6 hydroxymethyl 7 8 dihydropteridine C7H9N5O2 + Glycolaldehyde  (cytosol)
   Genes: ABAYE1417

5. 2-amino-4-hydroxy-6-hydroxymethyldihydropteridine diphosphokinase (HPPK)
   2 Amino 4 hydroxy 6 hydroxymethyl 7 8 dihydropteridine C7H9N5O2 + ATP C10H12N5O13P3 -> 2 Amino 4 hydroxy 6 hydroxymethyl 7 8 dihydropteridine diphosphate C7H8N5O8P2 + AMP C10H12N5O7P + H+  (cytosol)
   Genes: ABAYE1418 or ABAYE3176

6. DHPSSS
   2 Amino 4 hydroxy 6 hydroxymethyl 7 8 dihydropteridine diphosphate C7H8N5O8P2 + 4-Aminobenzoate -> Dihydropteroate  (cytosol)
   Genes: ABAYE0807

7. Dihydrofolate synthase (DHFS), EC 6.3.2.12, 6.3.2.17
   ATP C10H12N5O13P3 + Dihydropteroate + L-Glutamate -> ADP C10H12N5O10P2 + 7,8-Dihydrofolate + H+ + Phosphate  (cytosol)
   Genes: ABAYE0615

8. Dihydropteroate synthase (DHPS)
   2 Amino 4 hydroxy 6 hydroxymethyl 7 8 dihydropteridine C7H9N5O2 + 4-Aminobenzoate -> Dihydropteroate + H2O  (cytosol)
   Genes: ABAYE0807

9. Dihydroneopterin monophosphate dephosphorylase (DNMPPA), EC 3.6.1, 3.6.1.-
   Dihydroneopterin monophosphate + H2O -> Dihydroneopterin + Phosphate  (cytosol)
   Genes: ABAYE3429

10. 4-amino-4-deoxychorismate synthase (ADCS), EC 2.6.1.85
   Chorismate + L-Glutamine -> 4-amino-4-deoxychorismate + L-Glutamate  (cytosol)
   Genes: ABAYE0931

11. 4-aminobenzoate synthase (ADCL), EC 4.1.3.38
   4-amino-4-deoxychorismate -> 4-Aminobenzoate + H+ + Pyruvate  (cytosol)
   Genes: ABAYE3129

12. Dihydrofolate:NAD+ oxidoreductase (DHFOR), EC 1.5.1.3
   Folate + H+ + Nicotinamide adenine dinucleotide - reduced -> 7,8-Dihydrofolate + Nicotinamide adenine dinucleotide  (cytosol)
   Genes: ABAYE3315 or ABAYE3644

13. 5,6,7,8-Tetrahydrofolate:NAD+ oxidoreductase (THFOR1), EC 1.5.1.3
   Folate + 2 H+ + 2 Nicotinamide adenine dinucleotide - reduced -> 2 Nicotinamide adenine dinucleotide + 5,6,7,8-Tetrahydrofolate  (cytosol)
   Genes: ABAYE3315 or ABAYE3644

14. 5,6,7,8-Tetrahydrofolate:NADP+ oxidoreductase (THFOR2), EC 1.5.1.3
   Folate + 2 H+ + 2 Nicotinamide adenine dinucleotide phosphate - reduced -> 2 Nicotinamide adenine dinucleotide phosphate + 5,6,7,8-Tetrahydrofolate  (cytosol)
   Genes: ABAYE3315 or ABAYE3644